One subsystem of B_longum_NCC2705 (cumbof/muODE), a genome-scale metabolic model of an organism or community that the file does not name: 37 reactions and 2 genes.

1. ATP:D-glucose 6-phosphotransferase, EC 2.7.1.1, 2.7.1.2
   D-Glucose + ATP => H+ + ADP + D-glucose-6-phosphate  (cytosol)
   Genes: NC_004307_2_1710 or NC_004307_2_48

2. ITP:D-glucose 6-phosphotransferase, EC 2.7.1.1, 2.7.1.2
   D-Glucose + ITP => H+ + D-glucose-6-phosphate + IDP  (cytosol)
   Genes: NC_004307_2_1710 or NC_004307_2_48

3. ATP:D-fructose 6-phosphotransferase, EC 2.7.1.1, 2.7.1.2
   ATP + D-Fructose => H+ + ADP + D-fructose-6-phosphate  (cytosol)
   Genes: NC_004307_2_1710 or NC_004307_2_48

4. ITP:D-fructose 6-phosphotransferase, EC 2.7.1.1, 2.7.1.2
   D-Fructose + ITP => H+ + IDP + D-fructose-6-phosphate  (cytosol)
   Genes: NC_004307_2_1710 or NC_004307_2_48

5. dATP:D-glucose 6-phosphotransferase, EC 2.7.1.1, 2.7.1.2
   D-Glucose + dATP => H+ + D-glucose-6-phosphate + dADP  (cytosol)
   Genes: NC_004307_2_1710 or NC_004307_2_48

6. dATP:D-fructose 6-phosphotransferase, EC 2.7.1.1, 2.7.1.2
   D-Fructose + dATP => H+ + D-fructose-6-phosphate + dADP  (cytosol)
   Genes: NC_004307_2_1710 or NC_004307_2_48

7. ATP:D-mannose 6-phosphotransferase, EC 2.7.1.1, 2.7.1.2
   ATP + D-Mannose => H+ + ADP + D-mannose-6-phosphate  (cytosol)
   Genes: NC_004307_2_1710 or NC_004307_2_48

8. ITP:D-mannose 6-phosphotransferase, EC 2.7.1.1, 2.7.1.2
   ITP + D-Mannose => H+ + IDP + D-mannose-6-phosphate  (cytosol)
   Genes: NC_004307_2_1710 or NC_004307_2_48

9. dATP:D-mannose 6-phosphotransferase, EC 2.7.1.1, 2.7.1.2
   dATP + D-Mannose => H+ + dADP + D-mannose-6-phosphate  (cytosol)
   Genes: NC_004307_2_1710 or NC_004307_2_48

10. ATP:beta-D-glucose 6-phosphotransferase, EC 2.7.1.1, 2.7.1.2
   beta-D-Glucose + ATP => H+ + ADP + beta-D-Glucose 6-phosphate  (cytosol)
   Genes: NC_004307_2_1710 or NC_004307_2_48

11. ATP:D-glucosamine 6-phosphotransferase, EC 2.7.1.1, 2.7.1.2
   ATP + GLUM => H+ + ADP + D-Glucosamine phosphate  (cytosol)
   Genes: NC_004307_2_1710 or NC_004307_2_48

12. ITP:D-glucosamine 6-phosphotransferase, EC 2.7.1.1, 2.7.1.2
   ITP + GLUM => H+ + IDP + D-Glucosamine phosphate  (cytosol)
   Genes: NC_004307_2_1710 or NC_004307_2_48

13. dATP:D-glucosamine 6-phosphotransferase, EC 2.7.1.1, 2.7.1.2
   dATP + GLUM => H+ + D-Glucosamine phosphate + dADP  (cytosol)
   Genes: NC_004307_2_1710 or NC_004307_2_48

14. ATP:D-hexose 6-phosphotransferase, EC 2.7.1.1, 2.7.1.2
   ATP + D-Hexose => ADP + D-Hexose 6-phosphate  (cytosol)
   Genes: NC_004307_2_1710 or NC_004307_2_48

15. ITP:D-hexose 6-phosphotransferase, EC 2.7.1.1, 2.7.1.2
   ITP + D-Hexose => IDP + D-Hexose 6-phosphate  (cytosol)
   Genes: NC_004307_2_1710 or NC_004307_2_48

16. dATP:D-hexose 6-phosphotransferase, EC 2.7.1.1, 2.7.1.2
   dATP + D-Hexose => dADP + D-Hexose 6-phosphate  (cytosol)
   Genes: NC_004307_2_1710 or NC_004307_2_48

17. ATP:D-hexose 6-phosphotransferase, EC 2.7.1.1, 2.7.1.2
   ATP + Sorbitol => H+ + ADP + Sorbitol 6-phosphate  (cytosol)
   Genes: NC_004307_2_1710 or NC_004307_2_48

18. ITP:D-hexose 6-phosphotransferase, EC 2.7.1.1, 2.7.1.2
   ITP + Sorbitol => H+ + IDP + Sorbitol 6-phosphate  (cytosol)
   Genes: NC_004307_2_1710 or NC_004307_2_48

19. dATP:D-hexose 6-phosphotransferase, EC 2.7.1.1, 2.7.1.2
   dATP + Sorbitol => H+ + dADP + Sorbitol 6-phosphate  (cytosol)
   Genes: NC_004307_2_1710 or NC_004307_2_48

20. ITP:D-glucose 6-phosphotransferase, EC 2.7.1.1, 2.7.1.2
   ITP + ALPHA-D-GLUCOSE => H+ + IDP + 6-O-phosphonato-alpha-D-glucopyranose  (cytosol)
   Genes: NC_004307_2_1710 or NC_004307_2_48

21. ITP:D-glucose 6-phosphotransferase, EC 2.7.1.1, 2.7.1.2
   beta-D-Glucose + ITP => H+ + IDP + beta-D-Glucose 6-phosphate  (cytosol)
   Genes: NC_004307_2_1710 or NC_004307_2_48

22. ATP:D-fructose 6-phosphotransferase, EC 2.7.1.1, 2.7.1.2
   ATP + D-Fructose => H+ + ADP + 6-O-phosphonato-beta-D-fructofuranose  (cytosol)
   Genes: NC_004307_2_1710 or NC_004307_2_48

23. ITP:D-fructose 6-phosphotransferase, EC 2.7.1.1, 2.7.1.2
   D-Fructose + ITP => H+ + IDP + 6-O-phosphonato-beta-D-fructofuranose  (cytosol)
   Genes: NC_004307_2_1710 or NC_004307_2_48

24. dATP:D-glucose 6-phosphotransferase, EC 2.7.1.1, 2.7.1.2
   dATP + ALPHA-D-GLUCOSE => H+ + dADP + 6-O-phosphonato-alpha-D-glucopyranose  (cytosol)
   Genes: NC_004307_2_1710 or NC_004307_2_48

25. dATP:D-glucose 6-phosphotransferase, EC 2.7.1.1, 2.7.1.2
   beta-D-Glucose + dATP => H+ + dADP + beta-D-Glucose 6-phosphate  (cytosol)
   Genes: NC_004307_2_1710 or NC_004307_2_48

26. dATP:D-fructose 6-phosphotransferase, EC 2.7.1.1, 2.7.1.2
   D-Fructose + dATP => H+ + dADP + 6-O-phosphonato-beta-D-fructofuranose  (cytosol)
   Genes: NC_004307_2_1710 or NC_004307_2_48

27. ATP:D-mannose 6-phosphotransferase, EC 2.7.1.1, 2.7.1.2
   ATP + ALPHA-D-MANNOSE => H+ + ADP + D-mannose-6-phosphate  (cytosol)
   Genes: NC_004307_2_1710 or NC_004307_2_48

28. ATP:D-mannose 6-phosphotransferase, EC 2.7.1.1, 2.7.1.2
   ATP + beta-D-Mannose => H+ + ADP + D-mannose-6-phosphate  (cytosol)
   Genes: NC_004307_2_1710 or NC_004307_2_48

29. ITP:D-mannose 6-phosphotransferase, EC 2.7.1.1, 2.7.1.2
   ITP + ALPHA-D-MANNOSE => H+ + IDP + D-mannose-6-phosphate  (cytosol)
   Genes: NC_004307_2_1710 or NC_004307_2_48

30. ITP:D-mannose 6-phosphotransferase, EC 2.7.1.1, 2.7.1.2
   ITP + beta-D-Mannose => H+ + IDP + D-mannose-6-phosphate  (cytosol)
   Genes: NC_004307_2_1710 or NC_004307_2_48

31. dATP:D-mannose 6-phosphotransferase, EC 2.7.1.1, 2.7.1.2
   dATP + ALPHA-D-MANNOSE => H+ + dADP + D-mannose-6-phosphate  (cytosol)
   Genes: NC_004307_2_1710 or NC_004307_2_48

32. dATP:D-mannose 6-phosphotransferase, EC 2.7.1.1, 2.7.1.2
   dATP + beta-D-Mannose => H+ + dADP + D-mannose-6-phosphate  (cytosol)
   Genes: NC_004307_2_1710 or NC_004307_2_48

33. ATP:alpha-D-glucose 6-phosphotransferase, EC 2.7.1.1, 2.7.1.2
   ATP + ALPHA-D-GLUCOSE => H+ + ADP + 6-O-phosphonato-alpha-D-glucopyranose  (cytosol)
   Genes: NC_004307_2_1710 or NC_004307_2_48

34. ATP:D-glucosamine 6-phosphotransferase, EC 2.7.1.1, 2.7.1.2
   ATP + beta-D-Glucosamine => H+ + ADP + D-Glucosamine phosphate  (cytosol)
   Genes: NC_004307_2_1710 or NC_004307_2_48

35. ITP:D-glucosamine 6-phosphotransferase, EC 2.7.1.1, 2.7.1.2
   ITP + beta-D-Glucosamine => H+ + IDP + D-Glucosamine phosphate  (cytosol)
   Genes: NC_004307_2_1710 or NC_004307_2_48

36. dATP:D-glucosamine 6-phosphotransferase, EC 2.7.1.1, 2.7.1.2
   dATP + beta-D-Glucosamine => H+ + D-Glucosamine phosphate + dADP  (cytosol)
   Genes: NC_004307_2_1710 or NC_004307_2_48

37. ATP:D-fructose 6-phosphotransferase, EC 2.7.1.1, 2.7.1.2
   ATP + FRUCTOSE => H+ + ADP + 6-O-phosphonato-beta-D-fructofuranose  (cytosol)
   Genes: NC_004307_2_1710 or NC_004307_2_48

Genes: NC_004307_2_1710, NC_004307_2_48

Subsystem: trehalose degradation IV